Cardiolipin Biosynthesis CL(i-12:0/i-16:0/a-17:0/18:0) (SMP0568868)

Organism: Bos taurus
Category: Metabolite Pathway / Metabolic
Propagated by homology from SMP0442392

Description:
Cardiolipin (CL) is an important component of the inner mitochondrial membrane where it constitutes about 20% of the total lipid composition. It is essential for the optimal function of numerous enzymes that are involved in mitochondrial energy metabolism (Wikipedia). Cardiolipin biosynthesis occurs mainly in the mitochondria, but there also exists an alternative synthesis route for CDP-diacylglycerol that takes place in the endoplasmic reticulum. This second route may supplement this pathway. All membrane-localized enzymes are coloured dark green in the image. First, dihydroxyacetone phosphate (or glycerone phosphate) from glycolysis is used by the cytosolic enzyme glycerol-3-phosphate dehydrogenase [NAD(+)] to synthesize sn-glycerol 3-phosphate. Second, the mitochondrial outer membrane enzyme glycerol-3-phosphate acyltransferase esterifies an acyl-group to the sn-1 position of sn-glycerol 3-phosphate to form 1-acyl-sn-glycerol 3-phosphate (lysophosphatidic acid or LPA). Third, the enzyme 1-acyl-sn-glycerol-3-phosphate acyltransferase converts LPA into phosphatidic acid (PA or 1,2-diacyl-sn-glycerol 3-phosphate) by esterifying an acyl-group to the sn-2 position of the glycerol backbone. PA is then transferred to the inner mitochondrial membrane to continue cardiolipin synthesis. Fourth, magnesium-dependent phosphatidate cytidylyltransferase catalyzes the conversion of PA into CDP-diacylglycerol. Fifth, CDP-diacylglycerol--glycerol-3-phosphate 3-phosphatidyltransferase synthesizes phosphatidylglycerophosphate (PGP). Sixth, phosphatidylglycerophosphatase and protein-tyrosine phosphatase dephosphorylates PGP to form phosphatidylglycerol (PG). Last, cardiolipin synthase catalyzes the synthesis of cardiolipin by transferring a phosphatidyl group from a second CDP-diacylglycerol to PG. It requires a divalent metal cation cofactor.

Reactions among these elements:
1. Dihydroxyacetone phosphate + NADH => Glycerol 3-phosphate + NAD; catalysed by Glycerol-3-phosphate dehydrogenase [NAD(+)], cytoplasmic (GPD1)
2. Isododecanoyl-CoA + Glycerol 3-phosphate => Coenzyme A + LysoPA(i-12:0/0:0); catalysed by Glycerol-3-phosphate acyltransferase
3. LysoPA(i-12:0/0:0) + Isohexadecanoyl-CoA => PA(i-12:0/i-16:0) + Coenzyme A; catalysed by 1-Acyl-sn-glycerol-3-phosphate acyltransferase epsilon
4. Cytidine triphosphate + PA(i-12:0/i-16:0) => Pyrophosphate + CDP-DG(i-12:0/i-16:0); catalysed by Phosphatidate cytidylyltransferase 2
5. CDP-DG(i-12:0/i-16:0) + Glycerol 3-phosphate => PGP(i-12:0/i-16:0) + Cytidine monophosphate; catalysed by CDP-diacylglycerol--glycerol-3-phosphate 3-phosphatidyltransferase, mitochondrial

Proteins:
Glycerol-3-phosphate dehydrogenase [NAD(+)], cytoplasmic (GPD1, Q5EA88); Glycerol-3-phosphate dehydrogenase [NAD(+)], cytoplasmic (GPD1, Q2HJE6); Phosphatidate cytidylyltransferase 2 (CDS2, A0JNC1); CDP-diacylglycerol--glycerol-3-phosphate 3-phosphatidyltransferase, mitochondrial (PGS1, Q2KJ28); Glycerol-3-phosphate acyltransferase; 1-Acyl-sn-glycerol-3-phosphate acyltransferase epsilon; Phosphatidylglycerophosphatase and protein-tyrosine phosphatase 1; Cardiolipin synthase

Genes in the diagram:
GPAM, AGPAT4, PTPMT1, CRLS1

Metabolites:
CDP-DG(i-12:0/i-16:0); Coenzyme A; Cytidine monophosphate; Cytidine triphosphate; Dihydroxyacetone phosphate; Glycerol 3-phosphate; Hydrogen Ion; Isododecanoyl-CoA; Isohexadecanoyl-CoA; LysoPA(i-12:0/0:0); NAD; NADH; PA(i-12:0/i-16:0); PG(16:0/16:0); PGP(i-12:0/i-16:0); Phosphate; Pyrophosphate; Water

References:
PMID 16305752, PMID 16276094, PMID 19393038